Inorganic Ion Transport and Metabolism in Alloiococcus otitis ATCC 51267
Subsystem of EMBL GEMs Alloiococcus otitis ATCC 51267, a genome-scale metabolic model of Alloiococcus otitis ATCC 51267. It holds 10 reactions and 5 genes.
The model file names no subsystems; reactions are grouped by the subsystem or pathway that their identifiers have in BiGG, VMH, KEGG or MetaCyc, so a group may be only a fragment of its pathway.

1. Chloride transport out via proton antiport (2:1) (periplasm)
   H+ [cytosol] + 2 Chloride [periplasm] => 2 Chloride [cytosol] + H+ [periplasm]
   Genes: WP_003776944.1

2. Potassium transport in via proton symport (periplasm)
   H+ [periplasm] + Potassium [periplasm] => H+ [cytosol] + Potassium [cytosol]
   Genes: WP_083860986.1 or (WP_003777446.1 and WP_083860986.1)

3. Magnesium (Mg+2) transport in/out via proton antiport (periplasm)
   2 H+ [cytosol] + Magnesium [periplasm] <=> Magnesium [cytosol] + 2 H+ [periplasm]

4. Magnesium (Mg+2) ABC transporter (ubtake, periplasm), EC 3.6.3.2
   ATP [cytosol] + H2O [cytosol] + Magnesium [periplasm] => ADP [cytosol] + H+ [cytosol] + Magnesium [cytosol] + Phosphate [cytosol]
   Genes: WP_003778489.1 or WP_003778740.1

5. Ammonia reversible transport (periplasm)
   Ammonium [periplasm] <=> Ammonium [cytosol]
   Genes: none (spontaneous)

6. Nitrite transport in via proton symport, reversible (periplasm)
   H+ [periplasm] + Nitrite [periplasm] <=> H+ [cytosol] + Nitrite [cytosol]

7. Phosphate reversible transport via symport (periplasm)
   H+ [periplasm] + Phosphate [periplasm] <=> H+ [cytosol] + Phosphate [cytosol]

8. Salmochelin S4 Fe III transport via ABC system periplasm
   ATP [cytosol] + H2O [cytosol] + Salmochelin-S4-Fe-III [periplasm] => ADP [cytosol] + H+ [cytosol] + Phosphate [cytosol] + Salmochelin-S4-Fe-III [cytosol]

9. Salmochelin S4 Fe III reduction Fe III unloading
   FADH2 + 2 Salmochelin-S4-Fe-III => FAD + 2 Fe2+ + 2 H+ + 2 Salmochelin-S4  (cytosol)

10. Salmochelin S4 transport secretion periplasm
   H+ [periplasm] + Salmochelin-S4 [periplasm] => H+ [cytosol] + Salmochelin-S4 [extracellular space]